# Cardiolipin Biosynthesis CL(14:0/20:2(11Z,14Z)/18:4(6Z,9Z,12Z,15Z)/22:6(4Z,7Z,10Z,13Z,16Z,19Z)) (SMP0276155)

Organism: Mus musculus
Category: Metabolite Pathway / Metabolic

## Reactions among these elements
1. Dihydroxyacetone phosphate + NADH => Glycerol 3-phosphate + NAD; enzyme: Glycerol-3-phosphate dehydrogenase [NAD(+)], cytoplasmic (Gpd1)
2. Tetradecanoyl-CoA  + Glycerol 3-phosphate => Coenzyme A + LysoPA(14:0/0:0); enzyme: Glycerol-3-phosphate acyltransferase (Gpam), glycerol-3-phosphate acyltransferase
3. LysoPA(14:0/0:0) + Eicosadienoyl-CoA => Coenzyme A + PA(14:0/20:2(11Z,14Z)); enzyme: 1-Acyl-sn-glycerol-3-phosphate acyltransferase epsilon

## Proteins
Glycerol-3-phosphate dehydrogenase [NAD(+)], cytoplasmic (Gpd1, P13707); Glycerol-3-phosphate dehydrogenase [NAD(+)], cytoplasmic (Gpd1, Q5DTS5); 1-Acyl-sn-glycerol-3-phosphate acyltransferase epsilon (Agpat5, Q9D1E8); 1-acyl-sn-glycerol-3-phosphate acyltransferase epsilon (Agpat5, Q8CGN6); Phosphatidate cytidylyltransferase 2 (Cds2, Q99L43); Phosphatidate cytidylyltransferase 2 (Cds2, Q6NSU1); CDP-diacylglycerol--glycerol-3-phosphate 3-phosphatidyltransferase, mitochondrial (Pgs1, Q8BHF7); CDP-diacylglycerol--glycerol-3-phosphate 3-phosphatidyltransferase, mitochondrial (Pgs1, Q8R4R7); Phosphatidylglycerophosphatase and protein-tyrosine phosphatase 1 (Ptpmt1, Q66GT5); Phosphatidylglycerophosphatase and protein-tyrosine phosphatase 1 (Ptpmt1, Q9D622); Glycerol-3-phosphate acyltransferase; Cardiolipin synthase

## Genes in the diagram
Gpam, Crls1

## Metabolites
Coenzyme A; Cytidine monophosphate; Cytidine triphosphate; Dihydroxyacetone phosphate; Eicosadienoyl-CoA; Glycerol 3-phosphate; Hydrogen Ion; LysoPA(14:0/0:0); NAD; NADH; PA(14:0/20:2(11Z,14Z)); PG(16:0/16:0); Phosphate; Pyrophosphate; Tetradecanoyl-CoA ; Water

## Summary
Cardiolipin (CL) is an important component of the inner mitochondrial membrane where it constitutes about 20% of the total lipid composition. It is essential for the optimal function of numerous enzymes that are involved in mitochondrial energy metabolism (Wikipedia). Cardiolipin biosynthesis occurs mainly in the mitochondria, but there also exists an alternative synthesis route for CDP-diacylglycerol that takes place in the endoplasmic reticulum. This second route may supplement this pathway. All membrane-localized enzymes are coloured dark green in the image. First, dihydroxyacetone phosphate (or glycerone phosphate) from glycolysis is used by the cytosolic enzyme glycerol-3-phosphate dehydrogenase [NAD(+)] to synthesize sn-glycerol 3-phosphate. Second, the mitochondrial outer membrane enzyme glycerol-3-phosphate acyltransferase esterifies an acyl-group to the sn-1 position of sn-glycerol 3-phosphate to form 1-acyl-sn-glycerol 3-phosphate (lysophosphatidic acid or LPA). Third, the enzyme 1-acyl-sn-glycerol-3-phosphate acyltransferase converts LPA into phosphatidic acid (PA or 1,2-diacyl-sn-glycerol 3-phosphate) by esterifying an acyl-group to the sn-2 position of the glycerol backbone. PA is then transferred to the inner mitochondrial membrane to continue cardiolipin synthesis. Fourth, magnesium-dependent phosphatidate cytidylyltransferase catalyzes the conversion of PA into CDP-diacylglycerol. Fifth, CDP-diacylglycerol--glycerol-3-phosphate 3-phosphatidyltransferase synthesizes phosphatidylglycerophosphate (PGP). Sixth, phosphatidylglycerophosphatase and protein-tyrosine phosphatase dephosphorylates PGP to form phosphatidylglycerol (PG). Last, cardiolipin synthase catalyzes the synthesis of cardiolipin by transferring a phosphatidyl group from a second CDP-diacylglycerol to PG. It requires a divalent metal cation cofactor.

## References
PMID 3027100, PMID 3755721, PMID 3015943, PMID 1721057, PMID 16682971, PMID 16141072